ModelinRefCondition_4hpro_LT (SystemsBioinformatics/cbmpy): Photosynthesis
Organism: an organism or community that the file does not name
11 reactions.
The model file names no subsystems; reactions are grouped by the subsystem or pathway that their identifiers have in BiGG, VMH, KEGG or MetaCyc, so a group may be only a fragment of its pathway.

- H+ + 0.5 O2 + NADPH → H2O + NADP+ in the cytosol. Mehler reaction (EC 1.6.3.2), no gene assigned.
- 2 Ferrocytochrome c6 [thylakoid lumen] + 2 Oxidized ferredoxin [cytosol] + 2 Photon [cytosol] → 2 Ferricytochrome c6 [thylakoid lumen] + 2 Reduced ferredoxin [cytosol]. photosystem I (ferrocytochrome), no gene assigned.
- H+ + NADP+ + 2 Reduced ferredoxin ⇌ NADPH + 2 Oxidized ferredoxin in the cytosol. ferredoxin---NADP+ reductase (EC 1.18.1.2), no gene assigned.
- 2 Plastocyanin(Cu+) [thylakoid lumen] + 2 Oxidized ferredoxin [cytosol] + 2 Photon [cytosol] → 2 Plastocyanin(Cu2+) [thylakoid lumen] + 2 Reduced ferredoxin [cytosol]. photosystem I (plastocyanin), no gene assigned.
- 2 H+ [cytosol] + Plastoquinone [thylakoid lumen] + 2 Reduced ferredoxin [cytosol] → Plastoquinol [thylakoid lumen] + 2 Oxidized ferredoxin [cytosol]. Cyclic Electron Flow, no gene assigned.
- Plastoquinol + 0.5 O2 → Plastoquinone + H2O in the thylakoid lumen. cytochrome oxidase bd (plastocianine-8_ 2 protons) (lumen), no gene assigned.
- 2 H+ [cytosol] + Plastoquinone [thylakoid lumen] + H2O [thylakoid lumen] + 2 Photon [cytosol] → 2 H+ [thylakoid lumen] + Plastoquinol [thylakoid lumen] + 0.5 O2 [thylakoid lumen]. photosystem II, no gene assigned.
- 2 H+ [cytosol] + Plastoquinol [thylakoid lumen] + 2 Plastocyanin(Cu2+) [thylakoid lumen] → 4 H+ [thylakoid lumen] + Plastoquinone [thylakoid lumen] + 2 Plastocyanin(Cu+) [thylakoid lumen]. cytochrome b6/f complex, no gene assigned.
- 4 H+ [cytosol] + 2 Plastocyanin(Cu+) [thylakoid lumen] + 0.5 O2 [thylakoid lumen] → 2 H+ [thylakoid lumen] + 2 Plastocyanin(Cu2+) [thylakoid lumen] + H2O [thylakoid lumen]. cytochrome c oxidase, synechocystis (2 protons), no gene assigned.
- 2 H+ [cytosol] + 2 Ferricytochrome c6 [thylakoid lumen] + Plastoquinol [thylakoid lumen] → 4 H+ [thylakoid lumen] + 2 Ferrocytochrome c6 [thylakoid lumen] + Plastoquinone [thylakoid lumen]. cytochrome b6/f complex, no gene assigned.
- 4 H+ [cytosol] + 2 Ferrocytochrome c6 [thylakoid lumen] + 0.5 O2 [thylakoid lumen] → 2 H+ [thylakoid lumen] + 2 Ferricytochrome c6 [thylakoid lumen] + H2O [thylakoid lumen]. cytochrome c oxidase, synechocystis (2 protons), no gene assigned.